A KEGG organism pathway
Organism: Alteromonas sp. I4 (Prokaryotes > Bacteria > other Gammaproteobacteria > Alteromonas)
Derived from the reference map by orthology, which does not show that the pathway is active here.
Only part of this genome's gene assignments is listed here.

Reaction sequence 1
1) Pyruvate + Thiamin diphosphate => 2-(alpha-Hydroxyethyl)thiamine diphosphate. Pyruvate + Thiamin diphosphate <=> 2-(alpha-Hydroxyethyl)thiamine diphosphate + CO2 (R00014, EC 1.2.4.1). Catalysed by pyruvate dehydrogenase E1 component: aceE (AltI4_32460).
2) 2-(alpha-Hydroxyethyl)thiamine diphosphate + Enzyme N6-(lipoyl)lysine <=> [Dihydrolipoyllysine-residue acetyltransferase] S-acetyldihydrolipoyllysine + Thiamin diphosphate (R03270, EC 1.2.4.1). Catalysed by pyruvate dehydrogenase E1 component: aceE.
3) [Dihydrolipoyllysine-residue acetyltransferase] S-acetyldihydrolipoyllysine <=> Acetyl-CoA + Enzyme N6-(dihydrolipoyl)lysine. Acetyl-CoA + Enzyme N6-(dihydrolipoyl)lysine <=> CoA + [Dihydrolipoyllysine-residue acetyltransferase] S-acetyldihydrolipoyllysine (R02569, EC 2.3.1.12). Catalysed by pyruvate dehydrogenase E2 component (dihydrolipoyllysine-residue acetyltransferase): aceF (AltI4_32450).
* Alternative to steps 1-3: Pyruvate => Acetyl-CoA. Pyruvate + CoA + NAD+ <=> Acetyl-CoA + CO2 + NADH + H+ (R00209, EC 1.2.1.104). Catalysed by pyruvate dehydrogenase E1 component: aceE; dihydrolipoyl dehydrogenase: lpdA (AltI4_32440); pyruvate dehydrogenase E2 component (dihydrolipoyllysine-residue acetyltransferase): aceF.
4) Enzyme N6-(dihydrolipoyl)lysine <=> Enzyme N6-(lipoyl)lysine. Enzyme N6-(dihydrolipoyl)lysine + NAD+ <=> Enzyme N6-(lipoyl)lysine + NADH + H+ (R07618, EC 1.8.1.4). Catalysed by dihydrolipoyl dehydrogenase: lpdA.

Reaction sequence 2
1) Phosphoenolpyruvate + CO2 => Oxaloacetate. Orthophosphate + Oxaloacetate <=> H2O + Phosphoenolpyruvate + CO2 (R00345, EC 4.1.1.31). Catalysed by phosphoenolpyruvate carboxylase: ppc (AltI4_05170).
2) Oxaloacetate <=> (S)-Malate. (S)-Malate + NAD+ <=> Oxaloacetate + NADH + H+ (R00342, EC 1.1.1.37). Catalysed by malate dehydrogenase: mdh (AltI4_05160).

Further reactions
* Acetyl phosphate <=> Acetate. ATP + Acetate <=> ADP + Acetyl phosphate (R00315, EC 2.7.2.1). Catalysed by acetate kinase: ackA (AltI4_39260).
* Pyruvate <=> Phosphoenolpyruvate. ATP + Pyruvate + H2O <=> AMP + Phosphoenolpyruvate + Orthophosphate (R00199, EC 2.7.9.2). Catalysed by pyruvate, water dikinase: ppsA (AltI4_18960).
* Phosphoenolpyruvate => Pyruvate. ATP + Pyruvate <=> ADP + Phosphoenolpyruvate (R00200, EC 2.7.1.40). Catalysed by pyruvate kinase: pykA (AltI4_19260).
* Acetate <=> Acetyl adenylate. ATP + Acetate <=> Diphosphate + Acetyl adenylate (R00316, EC 6.2.1.1). Catalysed by acetyl-CoA synthetase: acs (AltI4_04870).
* Acetyl adenylate <=> Acetyl-CoA. Acetyl adenylate + CoA <=> AMP + Acetyl-CoA (R00236, EC 6.2.1.1). Catalysed by acetyl-CoA synthetase: acs.
* Acetyl-CoA => Acetoacetyl-CoA. 2 Acetyl-CoA <=> CoA + Acetoacetyl-CoA (R00238, EC 2.3.1.9). Catalysed by acetyl-CoA C-acetyltransferase: AltI4_44860.
* Acetyl-CoA => (S)-Malate. (S)-Malate + CoA <=> Acetyl-CoA + H2O + Glyoxylate (R00472, EC 2.3.3.9). Catalysed by malate synthase: glcB (AltI4_31370).
* (S)-Malate <=> Pyruvate. (S)-Malate + NAD+ <=> Pyruvate + CO2 + NADH + H+ (R00214, EC 1.1.1.38). Catalysed by malate dehydrogenase (oxaloacetate-decarboxylating): maeA_1 (AltI4_03580), maeA_2 (AltI4_16740).
* Acetyl-CoA => Malonyl-CoA. ATP + Acetyl-CoA + HCO3- <=> ADP + Orthophosphate + Malonyl-CoA (R00742, EC 6.4.1.2). Catalysed by acetyl-CoA carboxylase carboxyl transferase subunit beta: accD1 (AltI4_16520).
* Acetyl-CoA => alpha-Isopropylmalate. alpha-Isopropylmalate + CoA <=> Acetyl-CoA + 3-Methyl-2-oxobutanoic acid + H2O (R01213, EC 2.3.3.13). Catalysed by 2-isopropylmalate synthase: leuA (AltI4_11550), leuA-2 (AltI4_26470).
* Oxaloacetate <=> Phosphoenolpyruvate. ATP + Oxaloacetate <=> ADP + Phosphoenolpyruvate + CO2 (R00341, EC 4.1.1.49). Catalysed by phosphoenolpyruvate carboxykinase (ATP): pckA (AltI4_42750).
* Phosphoenolpyruvate => Pyruvate. Nucleoside triphosphate + Pyruvate <=> NDP + Phosphoenolpyruvate (R02320, EC 2.7.1.40). Catalysed by pyruvate kinase: pykA.
* Oxaloacetate => Pyruvate. Oxaloacetate + 2 Sodium cation <=> Pyruvate + CO2 + 2 Sodium cation (R12212, EC 7.2.4.2). Catalysed by oxaloacetate decarboxylase (Na+ extruding) subunit alpha: AltI4_29600; oxaloacetate decarboxylase (Na+ extruding) subunit gamma: oadG2 (AltI4_29610); carboxybiotin decarboxylase: oadB (AltI4_29590).
* (S)-Malate <=> Fumarate. (S)-Malate <=> Fumarate + H2O (R01082, EC 4.2.1.2). Catalysed by fumarate hydratase, class II: fumC-2 (AltI4_09010).
* Acetaldehyde <=> Acetate. Acetaldehyde + NADP+ + H2O <=> Acetate + NADPH + H+ (R00711, EC 1.2.1.-). Catalysed by aldehyde dehydrogenase: exaC (AltI4_41100).
* Ethanol <=> Acetaldehyde. Ethanol + NAD+ <=> Acetaldehyde + NADH + H+ (R00754, EC 1.1.1.1). Catalysed by alcohol dehydrogenase: AltI4_09960; S-(hydroxymethyl)glutathione dehydrogenase / alcohol dehydrogenase: frmA (AltI4_41570).
* (R)-S-Lactoylglutathione => (R)-Lactate. (R)-S-Lactoylglutathione + H2O <=> Glutathione + (R)-Lactate (R01736, EC 3.1.2.6). Catalysed by hydroxyacylglutathione hydrolase: gloB (AltI4_16780), AltI4_17050.
* (R)-S-Lactoylglutathione <=> Methylglyoxal. (R)-S-Lactoylglutathione <=> Glutathione + Methylglyoxal (R02530, EC 4.4.1.5). Catalysed by lactoylglutathione lyase: gloA (AltI4_28870).
* Ethanol <=> Acetaldehyde. Ethanol + 2 Ferricytochrome c <=> 2 Ferrocytochrome c + Acetaldehyde + 2 H+ (R05198, EC 1.1.2.8). Catalysed by alcohol dehydrogenase (cytochrome c): AltI4_41240.

This pathway is Pyruvate metabolism - Alteromonas sp. I4.
KEGG pathway alto00620
Class: Metabolism > Carbohydrate metabolism

Modules complete in this genome
* Phosphate acetyltransferase-acetate kinase pathway, acetyl-CoA => acetate (M00579)
* CAM (Crassulacean acid metabolism), dark (M00168)
* Pyruvate oxidation, pyruvate => acetyl-CoA (M00307)
